One subsystem of AGORA2 Shigella flexneri 6603 63, a genome-scale metabolic model of Shigella flexneri 6603 63, version 2.01: 33 reactions and 39 genes.

- H2O + Salicin 6-phosphate => 2-(Hydroxymethyl)phenol + D-Glucose 6-phosphate in the cytosol. 6-phospho-beta-glucosidase (EC 3.2.1.86), encoded by BD04_RS16735 or BD04_RS21280.
- D-Glucose 6-phosphate <=> beta-D-glucose 6-phosphate in the cytosol. alpha-D-Glucose 6-phosphate ketol-isomerase (EC 5.3.1.9), encoded by BD04_RS18970.
- beta-D-glucose 6-phosphate <=> D-Fructose 6-phosphate in the cytosol. beta-D-Glucose 6-phosphate ketol-isomerase (EC 5.3.1.9), encoded by BD04_RS18970.
- ATP + D-Fructose 6-phosphate => ADP + D-Fructose 1,6-bisphosphate + H+ in the cytosol. Phosphofructokinase (EC 2.7.1.11), encoded by 766161.3.1867_23.peg or 766161.3.4029_22.peg.
- D-Fructose 1,6-bisphosphate <=> Dihydroxyacetone phosphate + Glyceraldehyde 3-phosphate in the cytosol. Fructose-Bisphosphate Aldolase (EC 4.1.2.13), encoded by 766161.3.2564_4.peg or 766161.3.3433_5.peg.
- Dihydroxyacetone phosphate <=> Glyceraldehyde 3-phosphate in the cytosol. Triose-Phosphate Isomerase (EC 5.3.1.1), encoded by 766161.3.4026_45.peg.
- Glyceraldehyde 3-phosphate + NAD+ + phosphate <=> 3-Phospho-D-glyceroyl phosphate + H+ + NADH in the cytosol. Glyceraldehyde-3-Phosphate Dehydrogenase (EC 1.2.1.12, 1.2.1.59), encoded by 766161.3.1729_11.peg or 766161.3.1793_11.peg or 766161.3.1794_11.peg.
- 3-Phospho-D-glyceroyl phosphate + H2O => 3-Phospho-D-glycerate + H+ + phosphate in the cytosol. Acylphosphatase (EC 3.6.1.7), encoded by BD04_RS05955.
- 3-Phospho-D-glycerate + ATP <=> 3-Phospho-D-glyceroyl phosphate + ADP in the cytosol. Phosphoglycerate Kinase (EC 2.7.2.3), encoded by 766161.3.3434_30.peg.
- D-Glycerate 2-phosphate <=> 3-Phospho-D-glycerate in the cytosol. Phosphoglycerate Mutase (EC 5.4.2.1, 5.4.2.11, 5.4.2.12), encoded by 766161.3.4392_34.peg or 766161.3.5078_33.peg or 766161.3.693_33.peg.
- D-Fructose 1,6-bisphosphate + H2O => D-Fructose 6-phosphate + phosphate in the cytosol. Fructose-Bisphosphatase (EC 3.1.3.11), encoded by 766161.3.3444_10.peg or 766161.3.4019_10.peg or 766161.3.4889_8.peg.
- D-Glucose 6-phosphate <=> D-Fructose 6-phosphate in the cytosol. Glucose-6-Phosphate Isomerase (EC 5.3.1.9), encoded by 766161.3.3857_27.peg.
- beta D-Glucose 1-phosphate <=> beta-D-glucose 6-phosphate in the cytosol. phosphoglucomutase (EC 5.4.2.2), encoded by BD04_RS08015.
- D-Glucose 1-phosphate <=> D-Glucose 6-phosphate in the cytosol. Phosphoglucomutase (EC 5.4.2.2, 5.4.2.5, 5.4.2.8), encoded by BD04_RS03800.
- H2O + Salicin 6-phosphate => 2-(Hydroxymethyl)phenol + beta-D-glucose 6-phosphate in the cytosol. Salicin 6 phosphate glucohydrolase (EC 3.2.1.86), encoded by BD04_RS21280 or BD04_RS16735.
- Arbutin 6-phosphate + H2O => D-Glucose 6-phosphate + Hydroquinone in the cytosol. Arbutin 6-phosphate glucohydrolase (EC 3.2.1.86), encoded by BD04_RS16735 or BD04_RS21280.
- Arbutin 6-phosphate + H2O => beta-D-glucose 6-phosphate + Hydroquinone in the cytosol. Arbutin 6-phosphate glucohydrolase (EC 3.2.1.86), encoded by BD04_RS16735 or BD04_RS21280.
- Acetate + ATP + CoA => Acetyl-CoA + AMP + Diphosphate in the cytosol. Acetyl Coenzyme A Synthetase (EC 6.2.1.1), no gene assigned.
- S-Acetyldihydrolipoamide + CoA <=> Acetyl-CoA + dihydrolipoamide in the cytosol. pyruvate dehydrogenase (dihydrolipoamide) reversible (EC 2.3.1.12), encoded by BD04_RS00605.
- dihydrolipoamide + NAD+ => H+ + lipoamide + NADH in the cytosol. pyruvate dehydrogenase (dihydrolipoamide dehydrogenase) (EC 1.8.1.4), encoded by BD04_RS00610 or BD04_RS00610.
- Ethanol + NAD+ <=> Acetaldehyde + H+ + NADH in the cytosol. alcohol dehydrogenase (ethanol) (EC 1.1.1.1, 1.1.1.71), encoded by BD04_RS10540 or BD04_RS07545 or BD04_RS23835 or BD04_RS21750.
- 6-Phospho-beta-D-glucosyl-(1,4)-D-glucose + H2O => D-Glucose 6-phosphate + D-glucose in the cytosol. 6-phospho-beta-glucosidase (EC 3.2.1.86), encoded by BD04_RS21280 or BD04_RS16735.
- beta D-glucose <=> D-glucose in the cytosol. aldose 1-epimerase (glucose), reversible (EC 5.1.3.3), encoded by BD04_RS03450.
- ATP + D-glucose => ADP + D-Glucose 6-phosphate + H+ in the cytosol. Hexokinase (D-Glucose:ATP) (EC 2.7.1.1, 2.7.1.2), encoded by BD04_RS14245.
- D-Glycerate 2-phosphate <=> H2O + Phosphoenolpyruvate in the cytosol. Enolase (EC 4.2.1.11), encoded by 766161.3.3310_3.peg.
- ADP + H+ + Phosphoenolpyruvate => ATP + Pyruvate in the cytosol. Pyruvate Kinase (EC 2.7.1.40), encoded by 766161.3.2100_36.peg or 766161.3.2183_36.peg.
- L-lactate + NAD+ <=> H+ + NADH + Pyruvate in the cytosol. L-Lactate Dehydrogenase (EC 1.1.1.27), encoded by BD04_RS21675.
- ATP + H2O + Pyruvate => AMP + 2 H+ + Phosphoenolpyruvate + phosphate in the cytosol. phosphoenolpyruvate synthase (EC 2.7.9.2), encoded by BD04_RS09350.
- ATP + D-Fructose 1-phosphate => ADP + D-Fructose 1,6-bisphosphate + H+ in the cytosol. fructose-1-phosphate kinase (EC 2.7.1.56), encoded by unknown gene and BD04_RS13180.
- D-Glucose 1-phosphate + H2O => D-glucose + phosphate in the cytosol. Glucose-1-phosphatase, irreversible, encoded by BD04_RS06120.
- ATP + D-Glucose 1-phosphate + H+ => ADP alpha-D-glucoside(2-) + Diphosphate in the cytosol. glucose-1-phosphate adenylyltransferase (EC 2.7.7.27), encoded by unknown gene and BD04_RS22440.
- ATP + beta D-glucose => ADP + beta-D-glucose 6-phosphate + H+ in the cytosol. ATPD-glucose 6-phosphotransferase (EC 2.7.1.1), encoded by BD04_RS14245.
- ATP + D-Tagatose 6-phosphate => ADP + H+ + D-Tagatose 1,6-biphosphate in the cytosol. Phosphofructokinase (EC 2.7.1.11), encoded by (unknown gene and BD04_RS13180) or BD04_RS19805.

Genes: BD04_RS16735, BD04_RS21280, BD04_RS05955, BD04_RS10540, BD04_RS07545, BD04_RS23835, BD04_RS21750, 766161.3.3310_3.peg, 766161.3.2564_4.peg, 766161.3.3433_5.peg, 766161.3.3444_10.peg, 766161.3.4019_10.peg, 766161.3.4889_8.peg, BD04_RS13180, BD04_RS06120, BD04_RS18970, BD04_RS03450, 766161.3.1729_11.peg, 766161.3.1793_11.peg, 766161.3.1794_11.peg, BD04_RS22440, BD04_RS14245, BD04_RS21675, BD04_RS00605, BD04_RS00610, 766161.3.1867_23.peg, 766161.3.4029_22.peg, BD04_RS19805, 766161.3.3857_27.peg, 766161.3.3434_30.peg, 766161.3.4392_34.peg, 766161.3.5078_33.peg, 766161.3.693_33.peg, BD04_RS03800, BD04_RS08015, BD04_RS09350, 766161.3.2100_36.peg, 766161.3.2183_36.peg, 766161.3.4026_45.peg

Subsystem: Glycolysis/gluconeogenesis